A KEGG organism pathway
Organism: Seriola dumerili (greater amberjack) (Eukaryotes > Animals > Fishes > other Teleostei)
The steps and any description are KEGG's general ones. This genome's genes are matched to them by orthology.

Reaction sequence 1
Step 1: Oxaloacetate + Acetyl-CoA => Citrate. Citrate + CoA <=> Acetyl-CoA + H2O + Oxaloacetate (R00351, EC 2.3.3.1). Catalysed by citrate synthase: cs (111234919).
Step 2: Citrate => Isocitrate. Citrate <=> cis-Aconitate + H2O (R01325, EC 4.2.1.3). Catalysed by aconitate hydratase: aco2 (111219934), aco1 (111223563), 111239179. Then: Isocitrate <=> cis-Aconitate + H2O (R01900, EC 4.2.1.3). Catalysed by aconitate hydratase: aco2, aco1, 111239179. Alternatively: Citrate <=> Isocitrate (R01324, EC 4.2.1.3). Catalysed by aconitate hydratase: aco2, aco1, 111239179.
Step 3: Isocitrate => 2-Oxoglutarate. Isocitrate + NADP+ <=> Oxalosuccinate + NADPH + H+ (R01899, EC 1.1.1.42). Catalysed by isocitrate dehydrogenase: idh1 (111218141), idh2 (111228479). Then: Oxalosuccinate <=> 2-Oxoglutarate + CO2 (R00268, EC 1.1.1.42). Catalysed by isocitrate dehydrogenase: idh1, idh2. Alternatively: Isocitrate + NADP+ <=> 2-Oxoglutarate + CO2 + NADPH + H+ (R00267, EC 1.1.1.42). Catalysed by isocitrate dehydrogenase: idh1, idh2. Alternatively: Isocitrate + NAD+ <=> 2-Oxoglutarate + CO2 + NADH + H+ (R00709, EC 1.1.1.41). Catalysed by isocitrate dehydrogenase (NAD+): idh3g (111219061), idh3b (111221647), 111225661, idh3a (111228438), 111235030.

Further reactions
* 3-Methyl-2-oxobutanoic acid <=> L-Valine. L-Valine + 2-Oxoglutarate <=> 3-Methyl-2-oxobutanoic acid + L-Glutamate (R01214, EC 2.6.1.42). Catalysed by branched-chain amino acid aminotransferase: bcat2 (111217581), bcat1 (111224810).
* (S)-3-Methyl-2-oxopentanoic acid <=> L-Isoleucine. L-Isoleucine + 2-Oxoglutarate <=> (S)-3-Methyl-2-oxopentanoic acid + L-Glutamate (R02199, EC 2.6.1.42). Catalysed by branched-chain amino acid aminotransferase: bcat2, bcat1.
* L-Glutamate => N-Acetyl-L-glutamate. Acetyl-CoA + L-Glutamate <=> CoA + N-Acetyl-L-glutamate (R00259, EC 2.3.1.1). Catalysed by N-acetylglutamate synthase: nags (111223697).
* N-Acetylornithine => L-Ornithine. N-Acetylornithine + H2O <=> Acetate + L-Ornithine (R00669, EC 3.5.1.14). Catalysed by aminoacylase: acy1 (111222940).
* 2-Oxoglutarate <=> L-Glutamate. L-Alanine + 2-Oxoglutarate <=> Pyruvate + L-Glutamate (R00258, EC 2.6.1.2). Catalysed by alanine transaminase: 111227483, 111227582, gpt (111230989), 111231011, si:ch211-217a12.1 (111237229).
* Links 2-Oxoglutarate + L-Phenylalanine and L-Glutamate + Phenylpyruvate. L-Phenylalanine + 2-Oxoglutarate <=> Phenylpyruvate + L-Glutamate (R00694, EC 2.6.1.1). Catalysed by aspartate aminotransferase, cytoplasmic: got1l1 (111227212), got1 (111235370), 111235841; aspartate aminotransferase, mitochondrial: got2 (111220292).
* Links 2-Oxoglutarate + L-Tyrosine and L-Glutamate + 3-(4-Hydroxyphenyl)pyruvate. L-Tyrosine + 2-Oxoglutarate <=> 3-(4-Hydroxyphenyl)pyruvate + L-Glutamate (R00734, EC 2.6.1.1). Catalysed by aspartate aminotransferase, cytoplasmic: got1l1, got1, 111235841; aspartate aminotransferase, mitochondrial: got2.
* 2-Oxoglutarate => Succinyl-CoA. 2-Oxoglutarate + CoA + NAD+ <=> Succinyl-CoA + CO2 + NADH + H+ (R08549, EC 1.2.1.105). Catalysed by 2-oxoglutarate dehydrogenase E1 component: ogdhl (111235214), ogdha (111236935), ogdhb (111239653); dihydrolipoyl dehydrogenase: dldh (111236031); 2-oxoglutarate dehydrogenase E2 component (dihydrolipoamide succinyltransferase): dlst (111226192), dlst (111239421).
* 2-Oxoadipate => Glutaryl-CoA. 2-Oxoadipate + CoA + NAD+ <=> Glutaryl-CoA + CO2 + NADH + H+ (R01933, EC 1.2.1.-). Catalysed by dihydrolipoyl dehydrogenase: dldh; 2-oxoglutarate dehydrogenase E2 component (dihydrolipoamide succinyltransferase): dlst; 2-oxoadipate dehydrogenase E1 component: dhtkd1 (111229832).
* 2-Oxoadipate <=> L-2-Aminoadipate. L-2-Aminoadipate + 2-Oxoglutarate <=> 2-Oxoadipate + L-Glutamate (R01939, EC 2.6.1.39). Catalysed by kynurenine/2-aminoadipate aminotransferase: aadat (111235631).
* Pyruvate => Acetyl-CoA. Pyruvate + CoA + NAD+ <=> Acetyl-CoA + CO2 + NADH + H+ (R00209, EC 1.2.1.104). Catalysed by pyruvate dehydrogenase E1 component subunit alpha: pdha1a (111234406), pdha1b (111238317); pyruvate dehydrogenase E1 component subunit beta: pdhb (111219362); dihydrolipoyl dehydrogenase: dldh; pyruvate dehydrogenase E2 component (dihydrolipoyllysine-residue acetyltransferase): dlat (111234283).
* 3-Methyl-2-oxobutanoic acid => 2-Methylpropanoyl-CoA. 3-Methyl-2-oxobutanoic acid + CoA + NAD+ <=> 2-Methylpropanoyl-CoA + CO2 + NADH + H+ (R01210, EC 1.2.1.25). Catalysed by 2-oxoisovalerate dehydrogenase E1 component subunit alpha: bckdha (111216769); 2-oxoisovalerate dehydrogenase E1 component subunit beta: bckdhb (111227756); dihydrolipoyl dehydrogenase: dldh; 2-oxoisovalerate dehydrogenase E2 component (dihydrolipoyl transacylase): dbt (111236224).
* 2-Oxobutanoate <=> (S)-2-Aminobutanoate. (S)-2-Aminobutanoate + 2-Oxoglutarate <=> 2-Oxobutanoate + L-Glutamate (R10991, EC 2.6.1.42). Catalysed by branched-chain amino acid aminotransferase: bcat2, bcat1.
* 2-Oxobutanoate <=> (S)-2-Aminobutanoate. L-Alanine + 2-Oxobutanoate <=> Pyruvate + (S)-2-Aminobutanoate (R10992, EC 2.6.1.44). Catalysed by alanine-glyoxylate transaminase / (R)-3-amino-2-methylpropionate-pyruvate transaminase: agxt2 (111234697), 111234704.
* (S)-3-Methyl-2-oxopentanoic acid => (S)-2-Methylbutanoyl-CoA. (S)-3-Methyl-2-oxopentanoic acid + CoA + NAD+ <=> (S)-2-Methylbutanoyl-CoA + CO2 + NADH + H+ (R03171, EC 1.2.1.25). Catalysed by 2-oxoisovalerate dehydrogenase E1 component subunit alpha: bckdha; 2-oxoisovalerate dehydrogenase E1 component subunit beta: bckdhb; dihydrolipoyl dehydrogenase: dldh; 2-oxoisovalerate dehydrogenase E2 component (dihydrolipoyl transacylase): dbt.
* Oxaloacetate <=> L-Aspartate. L-Aspartate + 2-Oxoglutarate <=> Oxaloacetate + L-Glutamate (R00355, EC 2.6.1.1). Catalysed by aspartate aminotransferase, cytoplasmic: got1l1, got1, 111235841; aspartate aminotransferase, mitochondrial: got2.
* 4-Methyl-2-oxopentanoate <=> L-Leucine. L-Leucine + 2-Oxoglutarate <=> 4-Methyl-2-oxopentanoate + L-Glutamate (R01090, EC 2.6.1.42). Catalysed by branched-chain amino acid aminotransferase: bcat2, bcat1.
* 4-Methyl-2-oxopentanoate => 3-Methylbutanoyl-CoA. 4-Methyl-2-oxopentanoate + CoA + NAD+ <=> 3-Methylbutanoyl-CoA + CO2 + NADH + H+ (R01651, EC 1.2.1.25). Catalysed by 2-oxoisovalerate dehydrogenase E1 component subunit alpha: bckdha; 2-oxoisovalerate dehydrogenase E1 component subunit beta: bckdhb; dihydrolipoyl dehydrogenase: dldh; 2-oxoisovalerate dehydrogenase E2 component (dihydrolipoyl transacylase): dbt.
* L-Alanine <=> Pyruvate. L-Alanine + Glyoxylate <=> Pyruvate + Glycine (R00369, EC 2.6.1.44). Catalysed by alanine-glyoxylate transaminase / (R)-3-amino-2-methylpropionate-pyruvate transaminase: agxt2, 111234704; alanine-glyoxylate transaminase / serine-glyoxylate transaminase / serine-pyruvate transaminase: agxta (111231989), agxtb (111238989).
* Links 2-Oxo-5-methylthiopentanoic acid and Homomethionine. 2-Oxo-5-methylthiopentanoic acid + L-Amino acid <=> Homomethionine + 2-Oxo acid (R08622, EC 2.6.1.-). Catalysed by branched-chain amino acid aminotransferase: bcat2, bcat1.
* Links 2-Oxo-6-methylthiohexanoic acid and Dihomomethionine. 2-Oxo-6-methylthiohexanoic acid + L-Amino acid <=> Dihomomethionine + 2-Oxo acid (R08626, EC 2.6.1.-). Catalysed by branched-chain amino acid aminotransferase: bcat2, bcat1.

The pathway described above: 2-Oxocarboxylic acid metabolism - Seriola dumerili (greater amberjack)
KEGG pathway sdu01210
Class: Pathway map

2-Oxocarboxylic acids, also called 2-oxo acids and alpha-keto acids, are the most elementary set of metabolites that includes pyruvate (2-oxopropanoate), 2-oxobutanoate, oxaloacetate (2-oxosuccinate) and 2-oxoglutarate. This diagram illustrates the architecture of chain extension and modification reaction modules for 2-oxocarboxylic acids. The chain extension module RM001 is a tricarboxylic pathway where acetyl-CoA derived carbon is used to extend the chain length by one. The chain modification modules RM002 (including RM032) and RM033, together with a reductive amination step (RC00006 or RC00036), generate basic and branched-chain amino acids, respectively. The modification module RM030 is used in the biosynthesis of glucosinolates, a class of plant secondary metabolites, for conversion to oxime followed by addition of thio-glucose moiety. Furthermore, the chain extension from 2-oxoadipate to 2-oxosuberate is followed by coenzyme B biosynthesis in methonogenic archaea.

Modules complete in this genome
* Lysine degradation, lysine => saccharopine => acetoacetyl-CoA (M00032)
* Citrate cycle, first carbon oxidation, oxaloacetate => 2-oxoglutarate (M00010)
* Citrate cycle, second carbon oxidation, 2-oxoglutarate => oxaloacetate (M00011)
* Pyruvate oxidation, pyruvate => acetyl-CoA (M00307)

Related pathways
* Citrate cycle (TCA cycle); Arginine biosynthesis; Alanine, aspartate and glutamate metabolism; Glycine, serine and threonine metabolism; Cysteine and methionine metabolism; Valine, leucine and isoleucine biosynthesis; Lysine degradation; Pyruvate metabolism; Propanoate metabolism
